One subsystem of R_intestinalis (behzadk/ParaGEM), a genome-scale metabolic model of an organism or community that the file does not name: 56 reactions and 1 gene.
The model file names no subsystems; reactions are grouped by the subsystem or pathway that their identifiers have in BiGG, VMH, KEGG or MetaCyc, so a group may be only a fragment of its pathway.

1. 23cAMP transport via diffusion (extracellular to periplasm)
   2',3'-Cyclic AMP [extracellular space] <=> 2',3'-Cyclic AMP [periplasm]

2. 23cCMP transport via diffusion (extracellular to periplasm)
   2',3'-Cyclic CMP [extracellular space] <=> 2',3'-Cyclic CMP [periplasm]

3. 23cGMP transport via diffusion (extracellular to periplasm)
   2',3'-Cyclic GMP [extracellular space] <=> 2',3'-Cyclic GMP [periplasm]

4. N-Acetyl-D-glucosamine transport via diffusion (extracellular to periplasm)
   N-Acetyl-D-glucosamine [extracellular space] <=> N-Acetyl-D-glucosamine [periplasm]

5. Acetate transport via diffusion (extracellular to periplasm)
   Acetate [extracellular space] <=> Acetate [periplasm]
   Genes: EEV00594_1

6. Agmatine transport via diffusion (extracellular to periplasm)
   Agmatine [extracellular space] <=> Agmatine [periplasm]

7. Butyrate transport via diffusion (extracellular to periplasm)
   Butyrate (n-C4:0) [extracellular space] <=> Butyrate (n-C4:0) [periplasm]
   Genes: EEV00594_1

8. Calcium (Ca+2) transport via diffusion (extracellular to periplasm), EC 3.6.3.8
   Calcium [extracellular space] <=> Calcium [periplasm]
   Genes: EEV00594_1

9. Cadmium (Cd+2) transport via diffusion (extracellular to periplasm)
   Cadmium [extracellular space] <=> Cadmium [periplasm]
   Genes: EEV00594_1

10. Chloride (Cl-1) transport via diffusion (extracellular to periplasm)
   Chloride [extracellular space] <=> Chloride [periplasm]
   Genes: EEV00594_1

11. CO2 transport via diffusion (extracellular to periplasm)
   CO2 [extracellular space] <=> CO2 [periplasm]
   Genes: EEV00594_1

12. Cobalt (Co+2) transport via diffusion (extracellular to periplasm)
   Co2+ [extracellular space] <=> Co2+ [periplasm]
   Genes: EEV00594_1

13. Copper (Cu+2) transport via diffusion (extracellular to periplasm)
   Cu2+ [extracellular space] <=> Cu2+ [periplasm]
   Genes: EEV00594_1

14. L-cysteine transport via diffusion (extracellular to periplasm)
   L-Cysteine [extracellular space] <=> L-Cysteine [periplasm]

15. Ethanol transport via diffusion (extracellular to periplasm)
   Ethanol [extracellular space] <=> Ethanol [periplasm]
   Genes: EEV00594_1

16. Iron (II) transport via diffusion (extracellular to periplasm)
   Fe2+ [extracellular space] <=> Fe2+ [periplasm]
   Genes: EEV00594_1

17. Iron (III) transport via diffusion (extracellular to periplasm)
   Fe3+ [extracellular space] <=> Fe3+ [periplasm]
   Genes: EEV00594_1

18. Formate transport via diffusion (extracellular to periplasm)
   Formate [extracellular space] <=> Formate [periplasm]
   Genes: EEV00594_1

19. Glycero-3-phosphoethanolamine transport via diffusion (extracellular to periplasm)
   Sn-Glycero-3-phosphoethanolamine [extracellular space] <=> Sn-Glycero-3-phosphoethanolamine [periplasm]

20. D-galacturonate transport via diffusion (extracellular to periplasm)
   D-Galacturonate [extracellular space] <=> D-Galacturonate [periplasm]
   Genes: EEV00594_1

21. D-glucuronat transport via diffusion (extracellular to periplasm)
   D-Glucuronate [extracellular space] <=> D-Glucuronate [periplasm]
   Genes: EEV00594_1

22. Glycerol transport via diffusion (extracellular to periplasm)
   Glycerol [extracellular space] <=> Glycerol [periplasm]
   Genes: EEV00594_1

23. Guanosine transport via diffusion (extracellular to periplasm)
   Guanosine [extracellular space] <=> Guanosine [periplasm]

24. H2O transport via diffusion (extracellular to periplasm)
   H2O [extracellular space] <=> H2O [periplasm]
   Genes: EEV00594_1 (can also be spontaneous)

25. Hydrogen transport via diffusion (extracellular to periplasm)
   H2 [extracellular space] <=> H2 [periplasm]
   Genes: EEV00594_1

26. Proton transport via diffusion (extracellular to periplasm)
   H+ [extracellular space] <=> H+ [periplasm]
   Genes: EEV00594_1

27. Hexanoate transport via diffusion (extracellular to periplasm)
   Hexanoate (n-C6:0) [extracellular space] <=> Hexanoate (n-C6:0) [periplasm]

28. Hypoxanthine transport via diffusion (extracellular to periplasm)
   Hypoxanthine [extracellular space] <=> Hypoxanthine [periplasm]
   Genes: EEV00594_1

29. L-isoleucine transport via diffusion (extracellular to periplasm)
   L-Isoleucine [extracellular space] <=> L-Isoleucine [periplasm]
   Genes: EEV00594_1

30. Potassium transport via diffusion (extracellular to periplasm)
   Potassium [extracellular space] <=> Potassium [periplasm]
   Genes: EEV00594_1

31. L-alanyl-L-glutamate transport via diffusion (extracellular to periplasm)
   L-alanine-L-glutamate [extracellular space] <=> L-alanine-L-glutamate [periplasm]

32. Lactose transport via diffusion (extracellular to periplasm)
   Lactose [extracellular space] <=> Lactose [periplasm]

33. L-leucine transport via diffusion (extracellular to periplasm)
   L-Leucine [extracellular space] <=> L-Leucine [periplasm]
   Genes: EEV00594_1

34. 2-O-alpha-mannosyl-D-glycerate transport via diffusion (extracellular to periplasm)
   2(alpha-D-Mannosyl)-D-glycerate [extracellular space] <=> 2(alpha-D-Mannosyl)-D-glycerate [periplasm]

35. Methanol transport via diffusion (extracellular to periplasm)
   Methanol [extracellular space] <=> Methanol [periplasm]
   Genes: EEV00594_1

36. Magnesium (Mg+2) transport via diffusion (extracellular to periplasm)
   Magnesium [extracellular space] <=> Magnesium [periplasm]
   Genes: EEV00594_1

37. Manganese (Mn+2) transport via diffusion (extracellular to periplasm)
   Mn2+ [extracellular space] <=> Mn2+ [periplasm]
   Genes: EEV00594_1

38. Molybdate transport via diffusion (extracellular to periplasm)
   Molybdate [extracellular space] <=> Molybdate [periplasm]
   Genes: EEV00594_1

39. Nitrious oxide transport via diffusion (extracellular to periplasm)
   Nitrous oxide [extracellular space] <=> Nitrous oxide [periplasm]

40. Sodium transport via diffusion (extracellular to periplasm)
   Sodium [extracellular space] <=> Sodium [periplasm]
   Genes: EEV00594_1

41. Ammonia transport via diffusion (extracellular to periplasm)
   Ammonium [extracellular space] <=> Ammonium [periplasm]
   Genes: EEV00594_1 (can also be spontaneous)

42. Nickel transport via diffusion (extracellular to periplasm)
   Nickel [extracellular space] <=> Nickel [periplasm]
   Genes: EEV00594_1

43. Nitrite transport via diffusion (extracellular to periplasm)
   Nitrite [extracellular space] <=> Nitrite [periplasm]
   Genes: EEV00594_1

44. Nitrate transport via diffusion (extracellular to periplasm)
   Nitrate [extracellular space] <=> Nitrate [periplasm]
   Genes: EEV00594_1

45. Phosphate transport via diffusion (extracellular to periplasm)
   Phosphate [extracellular space] <=> Phosphate [periplasm]
   Genes: EEV00594_1

46. Propionate transport via diffusion
   Propionate (n-C3:0) [extracellular space] <=> Propionate (n-C3:0) [periplasm]
   Genes: EEV00594_1

47. L-proline transport via diffusion (extracellular to periplasm)
   L-Proline [extracellular space] <=> L-Proline [periplasm]

48. Putrescine transport via diffusion (extracellular to periplasm)
   Putrescine [extracellular space] <=> Putrescine [periplasm]

49. Pyruvate transport via diffusion (extracellular to periplasm)
   Pyruvate [extracellular space] <=> Pyruvate [periplasm]
   Genes: EEV00594_1

50. Ribose transport via diffusion (extracellular to periplasm)
   D-Ribose [extracellular space] <=> D-Ribose [periplasm]

51. Sulfite transport via diffusion (extracellular to periplasm)
   Sulfite [extracellular space] <=> Sulfite [periplasm]
   Genes: EEV00594_1

52. Sulfate transport via diffusion (extracellular to periplasm)
   Sulfate [extracellular space] <=> Sulfate [periplasm]
   Genes: EEV00594_1

53. Thiosulfate transport via diffusion (extracellular to periplasm)
   Thiosulfate [extracellular space] <=> Thiosulfate [periplasm]
   Genes: EEV00594_1

54. L-valine transport via diffusion (extracellular to periplasm)
   L-Valine [extracellular space] <=> L-Valine [periplasm]
   Genes: EEV00594_1

55. L-xylulose transport via diffusion (extracellular to periplasm)
   L-Xylulose [extracellular space] <=> L-Xylulose [periplasm]

56. Zinc (Zn+2) transport via diffusion (extracellular to periplasm)
   Zinc [extracellular space] <=> Zinc [periplasm]
   Genes: EEV00594_1

Subsystem: Transport, Outer Membrane Porin